Anaplerotic Reactions in Methylomonas koyamae
Subsystem of mko_bigg_model (xinlia/BuildGEM), a genome-scale metabolic model of Methylomonas koyamae. It holds 5 reactions.
The model file names no subsystems; reactions are grouped by the subsystem or pathway that their identifiers have in BiGG, VMH, KEGG or MetaCyc, so a group may be only a fragment of its pathway.

reaction | equation | compartment | EC | gene rule | PMID
ME2: Malic enzyme (NADP) | L-Malate + Nicotinamide adenine dinucleotide phosphate => CO2 + Nicotinamide adenine dinucleotide phosphate - reduced + Pyruvate | cytosol | 1.1.1.40 | - | -
ME1: Malic enzyme (NAD) | L-Malate + Nicotinamide adenine dinucleotide => CO2 + Nicotinamide adenine dinucleotide - reduced + Pyruvate | cytosol | 1.1.1.38, 1.1.1.39 | - | -
PPA: Inorganic diphosphatase | H2O + Diphosphate => H+ + 2 Phosphate | cytosol | 3.6.1.1 | - | -
PPC: Phosphoenolpyruvate carboxylase | CO2 + H2O + Phosphoenolpyruvate => H+ + Oxaloacetate + Phosphate | cytosol | 4.1.1.31 | - | -
PPCK: Phosphoenolpyruvate carboxykinase | ATP C10H12N5O13P3 + Oxaloacetate => ADP C10H12N5O10P2 + CO2 + Phosphoenolpyruvate | cytosol | 4.1.1.49 | - | -